# De Novo Triacylglycerol Biosynthesis TG(22:1(13Z)/14:1(9Z)/22:2(13Z,16Z)) (SMP0023502, PW024377)

Organism: Homo sapiens
Category: Metabolic

## Summary
A triglyceride (TG, triacylglycerol, TAG, or triacylglyceride) is an ester derived from glycerol and three fatty acids. Triglycerides are the main constituents of body fat in humans and other animals, as well as vegetable fat. They are also present in the blood to enable the bidirectional transference of adipose fat and blood glucose from the liver, and are a major component of human skin oils. (Wikipedia) De novo biosynthesis of triglycerides is also known as the phosphatidic acid pathway, and it is mainly associated with the liver and adipose tissue. All membrane-localized enzymes are coloured dark green in the image. First, dihydroxyacetone phosphate (or glycerone phosphate) from glycolysis is used by the cytosolic enzyme glycerol-3-phosphate dehydrogenase [NAD(+)] to synthesize sn-glycerol 3-phosphate. Second, the mitochondrial outer membrane enzyme glycerol-3-phosphate acyltransferase esterifies an acyl-group to the sn-1 position of sn-glycerol 3-phosphate to form 1-acyl-sn-glycerol 3-phosphate (lysophosphatidic acid or LPA). The next three steps are localized to the endoplasmic reticulum membrane. The enzyme 1-acyl-sn-glycerol-3-phosphate acyltransferase converts LPA into phosphatidic acid (1,2-diacyl-sn-glycerol 3-phosphate) by esterifying an acyl-group to the sn-2 position of the glycerol backbone. Next, magnesium-dependent phosphatidate phosphatase catalyzes the conversion of phosphatidic acid into diacylglycerol. Last, the enzyme diacylglycerol O-acyltransferase synthesizes triacylglycerol from diacylglycerol and a fatty acyl-CoA.

## Reactions
1. NADH + Dihydroxyacetone phosphate + Hydrogen Ion => NAD + Glycerol 3-phosphate; catalysed by Glycerol-3-phosphate dehydrogenase [NAD(+)], cytoplasmic (GPD1)
2. Glycerol 3-phosphate + Erucoyl-CoA => Coenzyme A + LPA(22:1(13Z)/0:0); catalysed by Glycerol-3-phosphate acyltransferase 1, mitochondrial (GPAM)
3. LPA(22:1(13Z)/0:0) + Myristoleoyl-CoA => Coenzyme A + PA(22:1(13Z)/14:1(9Z)); catalysed by 1-acyl-sn-glycerol-3-phosphate acyltransferase alpha (AGPAT1)
4. PA(22:1(13Z)/14:1(9Z)) + Water => Phosphate + DG(22:1(13Z)/14:1(9Z)/0:0); catalysed by Phosphatidate phosphatase LPIN1 (LPIN1)
5. Docosadienoyl-CoA + DG(22:1(13Z)/14:1(9Z)/0:0) => Coenzyme A + TG(22:1(13Z)/14:1(9Z)/22:2(13Z,16Z)); catalysed by Diacylglycerol O-acyltransferase 1 (DGAT1)

## Linked pathways
Glycolysis via Dihydroxyacetone phosphate

## Proteins
Glycerol-3-phosphate acyltransferase 1, mitochondrial (GPAM, Q9HCL2); Glycerol-3-phosphate dehydrogenase [NAD(+)], cytoplasmic (GPD1, P21695); 1-acyl-sn-glycerol-3-phosphate acyltransferase alpha (AGPAT1, Q99943); Diacylglycerol O-acyltransferase 1 (DGAT1, O75907); Phosphatidate phosphatase LPIN1 (LPIN1, Q14693)

## Metabolites
Coenzyme A; DG(22:1(13Z)/14:1(9Z)/0:0); Dihydroxyacetone phosphate; Docosadienoyl-CoA; Erucoyl-CoA; Glycerol 3-phosphate; Hydrogen Ion; LPA(22:1(13Z)/0:0); Myristoleoyl-CoA; NAD; NADH; PA(22:1(13Z)/14:1(9Z)); Phosphate; TG(22:1(13Z)/14:1(9Z)/22:2(13Z,16Z)); Water

## References
PMID 18238778, PMID 21873652, PMID 16214399, PMID 8944226, PMID 24549054, PMID 7772607, PMID 14702039, PMID 17974005